akk_GCF_018847135.1 (Zhangjyfree/fast-mic-manuscript): ammonia assimilation cycle II
Organism: an organism or community that the file does not name
5 reactions and 4 genes.

1. glutamine synthetase, putative, EC 6.3.1.2
   NH3 + ATP + Undecaprenyl-diphospho-N-acetylmuramoyl-(N-acetylglucosamine)-L-alanyl-D-glutamyl-L-lysyl-D-alanyl-D-alanine => Phosphate + H+ + ADP + Undecaprenyl-diphospho-N-acetylmuramoyl-(N-acetylglucosamine)-L-alanyl-D-glutaminyl-L-lysyl-D-alanyl-D-alanine  (cytosol)
   Genes: NZ_CP072025_1_1392 or NZ_CP072025_1_411

2. glutamine synthetase, putative, EC 6.3.1.2
   NH3 + ATP + Undecaprenyl-diphospho-N-acetylmuramoyl--N-acetylglucosamine-L-ala-D-glu-meso-2-6-diaminopimeloyl-D-ala-D-ala => Phosphate + H+ + ADP + Undecaprenyl-diphospho-N-acetylmuramoyl-(N-acetylglucosamine)-L-alanyl-D-glutaminyl-meso-2,6-diaminopimeloyl-D-alanyl-D-alanine  (cytosol)
   Genes: NZ_CP072025_1_1392 or NZ_CP072025_1_411

3. L-Glutamate:NADP+ oxidoreductase (deaminating), EC 1.4.1.3, 1.4.1.4
   H2O + NADP + L-Glutamate <=> H+ + NH3 + NADPH + 2-Oxoglutarate  (cytosol)
   Genes: NZ_CP072025_1_410 or NZ_CP072025_1_2087
   KEGG R00248; MetaNetX MNXR100086

4. L-Glutamate:ferredoxin oxidoreductase (transaminating), EC 1.4.7.1
   2 H+ + 2-Oxoglutarate + L-Glutamine + 2 Reducedferredoxin => 2 L-Glutamate + 2 Oxidizedferredoxin  (cytosol)
   Genes: NZ_CP072025_1_410

5. L-Glutamate:ammonia ligase (ADP-forming), EC 6.3.1.2
   NH3 + ATP + L-Glutamate => Phosphate + H+ + ADP + L-Glutamine  (cytosol)
   Genes: NZ_CP072025_1_1392 or NZ_CP072025_1_411
   KEGG R00253; MetaNetX MNXR100024